# Lysine degradation - Acetobacter pasteurianus 386B
KEGG pathway apk00310
Organism: Acetobacter pasteurianus 386B (Prokaryotes > Bacteria > Alphaproteobacteria > Acetobacter)
Genes are placed on KEGG's reference pathway by orthology. The organism may not use every step.
Class: Metabolism > Amino acid metabolism

[Reactions]
- 5-Aminopentanoate <=> 5-Oxopentanoate. 5-Aminopentanoate + 2-Oxoglutarate <=> 5-Oxopentanoate + L-Glutamate (R02274, EC 2.6.1.48). Catalysed by 4-aminobutyrate aminotransferase / (S)-3-amino-2-methylpropionate transaminase / 5-aminovalerate transaminase: gabT (APA386B_1344).
- 5-Oxopentanoate <=> Glutarate. 5-Oxopentanoate + NAD+ + H2O <=> Glutarate + NADH + H+ (R02401, EC 1.2.1.20). Catalysed by succinate-semialdehyde dehydrogenase / glutarate-semialdehyde dehydrogenase: APA386B_151, attK (APA386B_921), gabD (APA386B_1506), APA386B_1099.
- Delta1-Piperideine-2-carboxylate => L-Pipecolate. L-Pipecolate + NADP+ <=> Delta1-Piperideine-2-carboxylate + NADPH + H+ (R02203, EC 1.5.1.1). Catalysed by 1-piperideine-2-carboxylate/1-pyrroline-2-carboxylate reductase [NAD(P)H]: APA386B_2319.
- [Dihydrolipoyllysine-residue succinyltransferase] S-glutaryldihydrolipoyllysine => Glutaryl-CoA. Glutaryl-CoA + Enzyme N6-(dihydrolipoyl)lysine <=> CoA + [Dihydrolipoyllysine-residue succinyltransferase] S-glutaryldihydrolipoyllysine (R02571, EC 2.3.1.61). Catalysed by 2-oxoglutarate dehydrogenase E2 component (dihydrolipoamide succinyltransferase): sucB (APA386B_2270).
- Enzyme N6-(dihydrolipoyl)lysine => Enzyme N6-(lipoyl)lysine. Enzyme N6-(dihydrolipoyl)lysine + NAD+ <=> Enzyme N6-(lipoyl)lysine + NADH + H+ (R07618, EC 1.8.1.4). Catalysed by dihydrolipoyl dehydrogenase: sucC (APA386B_2271), lpdA (APA386B_2735).
- 5-Aminopentanal => 5-Aminopentanoate. 5-Aminopentanal + NAD+ + H2O <=> 5-Aminopentanoate + NADH + H+ (R12215, EC 1.2.1.19). Catalysed by aminobutyraldehyde dehydrogenase: APA386B_1078.
- L-Lysine <=> (3S)-3,6-Diaminohexanoate (R00461, EC 5.4.3.2). Catalysed by lysine 2,3-aminomutase: kamA (APA386B_1759).
- Delta1-Piperideine-2-carboxylate => L-Pipecolate. L-Pipecolate + NAD+ <=> Delta1-Piperideine-2-carboxylate + NADH + H+ (R02201, EC 1.5.1.1). Catalysed by 1-piperideine-2-carboxylate/1-pyrroline-2-carboxylate reductase [NAD(P)H]: APA386B_2319.
- 4-Trimethylammoniobutanal => 4-Trimethylammoniobutanoate. 4-Trimethylammoniobutanal + NAD+ + H2O <=> 4-Trimethylammoniobutanoate + NADH + H+ (R03283, EC 1.2.1.3). Catalysed by aldehyde dehydrogenase (NAD+): APA386B_909.
